One subsystem of MEint2729Balanced (celawson87/reverseEcology), a genome-scale metabolic model of an organism or community that the file does not name: 6 reactions and 1 gene.

reaction | equation | compartment | EC | gene rule | PMID
4-Guanidinobutanamide amidohydrolase | H2O + 4-Guanidinobutanamide → NH3 + 4-Guanidinobutanoate | cytoplasm | 3.5.1.4 | kb|g.236111.CDS.398 | -
Acylamide aminohydrolase | H2O + Benzamide → NH3 + Benzoate | cytoplasm | 3.5.1.4 | kb|g.236111.CDS.398 | -
Indole-3-acetamide amidohydrolase | H2O + Indole-3-acetamide → NH3 + Indoleacetate | cytoplasm | 3.5.1.4 | kb|g.236111.CDS.398 | -
2-phenylacetamide amidohydrolase | H+ + H2O + 2-Phenylacetamide ⇌ NH3 + PACT | cytoplasm | 3.5.1.4 | kb|g.236111.CDS.398 | -
Acetamide amidohydrolase | H2O + Acetamide → Acetate + NH3 | cytoplasm | 3.5.1.4 | kb|g.236111.CDS.398 | -
AMID5 | NH3 + Acrylate → H2O + Acrylamide | cytoplasm | 3.5.1.4 | kb|g.236111.CDS.398 | -

Subsystem: Amidase clustered with urea and nitrile hydratase functions